Gut microbiome atlas model msp_0216: Fructose and mannose metabolism
Organism: Odoribacter laneus (metagenomic species pangenome msp_0216)
8 reactions.
The model file names no subsystems; reactions are grouped by the subsystem or pathway that their identifiers have in BiGG, VMH, KEGG or MetaCyc, so a group may be only a fragment of its pathway.

reaction | equation | compartment | EC | gene rule | PMID
D-Mannitol:NAD+ 2-oxidoreductase | NAD + D-Mannitol ⇌ NADH + H+ + D-Fructose | cytosol | 1.1.1.11, 1.1.1.67 | - | -
alpha-D-Glucose:NADP+ 1-oxidoreductase | NADPH + D-Glucose + H+ → NADP + Sorbitol | cytosol | 1.1.1.21 | - | -
ATP:D-fructose-1-phosphate 6-phosphotransferase | ATP + D-fructose-1-phosphate → ADP + D-fructose-1,6-bisphosphate | cytosol | 2.7.1.56 | - | -
L-Fuculose-1-phosphate lactaldehyde-lyase | L-Fuculose1-phosphate ⇌ Glycerone-phosphate + L-Lactaldehyde | cytosol | 4.1.2.17 | - | -
D-Fructose 1-phosphate D-glyceraldehyde-3-phosphate-lyase | D-fructose-1-phosphate → Glycerone-phosphate + D-Glyceraldehyde | cytosol | 4.1.2.13 | - | -
Protein-N(pai)-phosphohistidine:sugar N(pai)-phosphotransferase | H+ + D-Mannose + Protein N-pros-phosphohistidine → D-mannose-6-phosphate + Protein histidine | cytosol | 2.7.1.69 | - | -
D-Mannose 6-phosphate 1,6-phosphomutase | D-mannose-6-phosphate ⇌ D-Mannose1-phosphate | cytosol | 5.4.2.8 | - | -
GTP:alpha-D-mannose-1-phosphate guanylyltransferase | GTP + D-Mannose1-phosphate ⇌ PPi + GDP-mannose | cytosol | 2.7.7.13 | - | -